Path2Models BMID000000141809: Glycine, serine and threonine metabolism
Organism: Pseudoalteromonas haloplanktis (strain TAC 125)
33 reactions and 56 genes.
The model assigns no subsystems; reactions are grouped by the KEGG pathway of their KEGG reaction, so a group may be only a fragment of its pathway. Arrows are two-way because the pipeline did not curate directions.

1. ATP:L-aspartate 4-phosphotransferase, EC 2.7.2.4
   ATP + L-aspartate(1-) <-> 4-phosphonato-L-aspartic acid(2-) + ADP  (intracellular)
   Genes: PSHAa0533 or PSHAa1250 or PSHAa2379 or PSHAa2722 or MetaCyc_GJIU_542_MONOMER or MetaCyc_GJIU_1284_MONOMER
   KEGG R00480

2. L-Aspartate-4-semialdehyde:NADP+ oxidoreductase (phosphorylating), EC 1.2.1.11
   H(+) + 4-phosphonato-L-aspartic acid(2-) + NADPH <-> L-aspartate 4-semialdehyde + NADP(+) + phosphate  (intracellular)
   Genes: PSHAb0528 or MetaCyc_GJIU_3589_MONOMER or MetaCyc_GJIU_2135_MONOMER
   KEGG R02291

3. L-Homoserine:NAD+ oxidoreductase, EC 1.1.1.3
   H(+) + NADH(2-) + L-aspartate 4-semialdehyde <-> L-homoserine zwitterion + NAD(+)  (intracellular)
   Genes: PSHAa2379 or PSHAa2722
   KEGG R01773

4. ATP:L-homoserine O-phosphotransferase, EC 2.7.1.39
   H(+) + O-phosphonato-L-homoserine(2-) + ADP <-> ATP + L-homoserine zwitterion  (intracellular)
   Genes: PSHAa2378 or MetaCyc_GJIU_2432_MONOMER
   KEGG R01771

5. L-homoserine:NADP+ oxidoreductase, EC 1.1.1.3
   H(+) + L-aspartate 4-semialdehyde + NADPH <-> L-homoserine zwitterion + NADP(+)  (intracellular)
   Genes: PSHAa2379 or PSHAa2722 or MetaCyc_GJIU_2433_MONOMER
   KEGG R01775

6. p-Cumic alcohol:NADP+ oxidoreductase, EC 1.2.1.8
   H2O + betaine aldehyde + NADP(+) <-> 2 H(+) + betaine + NADPH  (intracellular)
   Genes: PSHAb0419
   KEGG R02566

7. p-cumic alcohol:NAD+ oxidoreductase, EC 1.2.1.3, 1.2.1.8
   H2O + betaine aldehyde + NAD(+) <-> 2 H(+) + NADH(2-) + betaine  (intracellular)
   Genes: PSHAb0419 or MetaCyc_GJIU_3480_MONOMER
   KEGG R02565

8. Trimethylaminoacetate:L-homosysteine S-methyltransferase, EC 2.1.1.5
   homocysteine zwitterion + betaine <-> N,N-dimethylglycine zwitterion + L-methionine zwitterion  (intracellular)
   Genes: PSHAa1470 or PSHAa2222
   KEGG R02821

9. 3-Phospho-D-glycerate:NAD+ 2-oxidoreductase, EC 1.1.1.95
   H(+) + NADH(2-) + 3-phospho-hydroxypyruvate <-> 3-phospho-D-glycerate + NAD(+)  (intracellular)
   Genes: PSHAa0666 or MetaCyc_GJIU_676_MONOMER or MetaCyc_GJIU_2136_MONOMER or MetaCyc_GJIU_2674_MONOMER
   KEGG R01513

10. 2-Phospho-D-glycerate 2,3-phosphomutase, EC 5.4.2.1, 5.4.2.4
   3-phospho-D-glycerate <-> 2-phospho-D-glycerate  (intracellular)
   Genes: PSHAa0366 or MetaCyc_GJIU_371_MONOMER
   KEGG R01518

11. ATP:(R)-glycerate 3-phosphotransferase, EC 2.7.1.31
   H(+) + 3-phospho-D-glycerate + ADP <-> D-glycerate + ATP  (intracellular)
   Genes: PSHAb0379
   KEGG R01514

12. D-Glycerate:NAD+ 2-oxidoreductase, EC 1.1.1.26, 1.1.1.29, 1.1.1.79, 1.1.1.81
   H(+) + NADH(2-) + 3-hydroxypyruvate <-> D-glycerate + NAD(+)  (intracellular)
   Genes: PSHAa2153
   KEGG R01388

13. D-Glycerate:NADP+ 2-oxidoreductase, EC 1.1.1.79, 1.1.1.81, 1.1.1.92
   H(+) + 3-hydroxypyruvate + NADPH <-> D-glycerate + NADP(+)  (intracellular)
   Genes: PSHAa2153
   KEGG R01392

14. R08558, EC 1.1.1.-, 1.1.1.1
   H(+) + betaine aldehyde + NADPH <-> NADP(+) + choline  (intracellular)
   Genes: PSHAb0261 or PSHAb0418
   KEGG R08558

15. choline:acceptor 1-oxidoreductase, EC 1.1.99.1
   choline + an oxidized electron acceptor <-> AH2 + betaine aldehyde  (intracellular)
   Genes: PSHAb0261 or PSHAb0418 or MetaCyc_GJIU_3326_MONOMER or MetaCyc_GJIU_3479_MONOMER
   KEGG R01025

16. R08557, EC 1.1.1.-, 1.1.1.1, 1.1.99.1
   H(+) + NADH(2-) + betaine aldehyde <-> NAD(+) + choline  (intracellular)
   Genes: PSHAb0261 or PSHAb0418
   KEGG R08557

17. L-threonine:NAD+ oxidoreductase, EC 1.1.1.103
   2 H(+) + NADH(2-) + L-2-amino-3-oxobutanoate <-> L-threonine zwitterion + NAD(+)  (intracellular)
   Genes: PSHAa2315 or MetaCyc_GJIU_2372_MONOMER
   KEGG R01465

18. dihydrolipoylprotein:NAD+ oxidoreductase, EC 1.8.1.4
   H(+) + NADH(2-) + lipoylprotein <-> dihydrolipoylprotein + NAD(+)  (intracellular)
   Genes: PSHAa0393 or PSHAa0758
   KEGG R03815

19. S-aminomethyldihydrolipoylprotein:(6S)-tetrahydrofolate aminomethyltransferase (ammonia-forming), EC 2.1.2.10
   NH4(+) + dihydrolipoylprotein + (6R)-5,10-methylenetetrahydrofolate <-> (6S)-5,6,7,8-tetrahydrofolate + S(8)-aminomethyldihydrolipoylprotein  (intracellular)
   Genes: PSHAa2475 or PSHAa2376
   KEGG R04125

20. glycine:lipoylprotein oxidoreductase (decarboxylating and acceptor-aminomethylating), EC 1.4.4.2
   CO(2) + S(8)-aminomethyldihydrolipoylprotein <-> glycine + lipoylprotein  (intracellular)
   Genes: PSHAa2473
   KEGG R03425

21. L-Allothreonine acetaldehyde-lyase, EC 4.1.2.48, 4.1.2.49, 4.1.2.5
   glycine + acetaldehyde <-> L-allothreonine zwitterion  (intracellular)
   Genes: PSHAb0295
   KEGG R06171

22. 5,10-Methylenetetrahydrofolate:glycine hydroxymethyltransferase, EC 2.1.2.1
   (6R)-5,10-methylenetetrahydrofolate + H2O + glycine <-> L-serine + (6S)-5,6,7,8-tetrahydrofolate  (intracellular)
   Genes: PSHAa2376 or PSHAa2475 or MetaCyc_GJIU_2430_MONOMER
   KEGG R00945

23. O-phospho-L-serine phosphohydrolase, EC 3.1.3.2, 3.1.3.26, 3.1.3.3, 3.1.3.8
   H2O + O-phospho-L-serine <-> L-serine + phosphate  (intracellular)
   Genes: PSHAa0661 or MetaCyc_GJIU_671_MONOMER
   KEGG R00582

24. L-serine ammonia-lyase, EC 4.2.1.13, 4.3.1.15, 4.3.1.17, 4.3.1.19
   NH4(+) + pyruvate <-> L-serine  (intracellular)
   Genes: PSHAa1163 or PSHAa2768 or MetaCyc_GJIU_1197_MONOMER
   KEGG R00220

25. CDP-diacylglycerol:L-serine 3-phosphatidyltransferase, EC 2.7.8.8
   H(+) + CMP + 3-sn-phosphatidyl-L-serine <-> a CDP-diacylglycerol + L-serine  (intracellular)
   Genes: PSHAa1719 or MetaCyc_GJIU_1753_MONOMER
   KEGG R01800

26. L-serine hydro-lyase [adding 1-C-(indol-3-yl)glycerol 3-phosphate; L-tryptophan and glyceraldehyde-3-phosphate-forming], EC 4.2.1.20
   H2O + D-glyceraldehyde 3-phosphate + L-tryptophan zwitterion <-> L-serine + (1S,2R)-1-C-(indol-3-yl)glycerol 3-phosphate(2-)  (intracellular)
   Genes: PSHAa1288 or PSHAa1289 or MetaCyc_GJIU_1322_MONOMER or MetaCyc_GJIU_1323_MONOMER
   KEGG R02722

27. L-Serine:glyoxylate aminotransferase, EC 2.6.1.45
   L-serine + glyoxylate <-> glycine + 3-hydroxypyruvate  (intracellular)
   Genes: PSHAa2376
   KEGG R00588

28. L-threonine acetaldehyde-lyase (glycine-forming), EC 4.1.2.48, 4.1.2.5
   glycine + acetaldehyde <-> L-threonine zwitterion  (intracellular)
   Genes: PSHAb0295 or MetaCyc_GJIU_3360_MONOMER
   KEGG R00751

29. L-threonine ammonia-lyase (2-oxobutanoate-forming), EC 4.3.1.19
   NH4(+) + 2-oxobutanoate <-> L-threonine zwitterion  (intracellular)
   Genes: PSHAa2768 or MetaCyc_GJIU_2823_MONOMER
   KEGG R00996

30. O-phospho-L-homoserine phosphate-lyase (adding water;L-threonine-forming), EC 4.2.3.1, 4.2.99.2
   O-phosphonato-L-homoserine(2-) + H2O <-> L-threonine zwitterion + phosphate  (intracellular)
   Genes: PSHAa2377 or MetaCyc_GJIU_2431_MONOMER
   KEGG R01466

31. Acetyl-CoA:glycine C-acetyltransferase, EC 2.3.1.29, 2.3.1.37
   H(+) + CoA + L-2-amino-3-oxobutanoate <-> acetyl-CoA(4-) + glycine  (intracellular)
   Genes: PSHAa2316 or MetaCyc_GJIU_2373_MONOMER
   KEGG R00371

32. 3-Phosphoserine:2-oxoglutarate aminotransferase, EC 2.6.1.52
   2-oxoglutarate + O-phospho-L-serine <-> 3-phospho-hydroxypyruvate + L-glutamate  (intracellular)
   Genes: PSHAa1422 or MetaCyc_GJIU_1457_MONOMER
   KEGG R04173

33. aminoacetone:oxygen oxidoreductase(deaminating), EC 1.4.3.21, 1.4.3.4
   NH4(+) + hydrogen peroxide + methylglyoxal <-> ammonioacetone + H2O + dioxygen  (intracellular)
   KEGG R02529

Genes: PSHAa0366, MetaCyc_GJIU_371_MONOMER, PSHAb0261, PSHAb0418, MetaCyc_GJIU_3326_MONOMER, MetaCyc_GJIU_3479_MONOMER, PSHAb0419, MetaCyc_GJIU_3480_MONOMER, PSHAb0379, PSHAa0666, MetaCyc_GJIU_676_MONOMER, MetaCyc_GJIU_2136_MONOMER, MetaCyc_GJIU_2674_MONOMER, PSHAb0295, PSHAa0533, PSHAa1250, PSHAa2379, PSHAa2722, MetaCyc_GJIU_542_MONOMER, MetaCyc_GJIU_1284_MONOMER, PSHAa1422, MetaCyc_GJIU_1457_MONOMER, PSHAa0661, MetaCyc_GJIU_671_MONOMER, PSHAa2376, PSHAa2475, MetaCyc_GJIU_2430_MONOMER, PSHAa2768, MetaCyc_GJIU_2823_MONOMER, MetaCyc_GJIU_3360_MONOMER, PSHAa2377, MetaCyc_GJIU_2431_MONOMER, PSHAa2315, MetaCyc_GJIU_2372_MONOMER, PSHAa2316, MetaCyc_GJIU_2373_MONOMER, PSHAb0528, MetaCyc_GJIU_3589_MONOMER, MetaCyc_GJIU_2135_MONOMER, PSHAa1163, MetaCyc_GJIU_1197_MONOMER, PSHAa2378, MetaCyc_GJIU_2432_MONOMER, PSHAa2473, MetaCyc_GJIU_2433_MONOMER, PSHAa2153, PSHAa0393, PSHAa0758, PSHAa1719, MetaCyc_GJIU_1753_MONOMER, PSHAa1288, PSHAa1289, MetaCyc_GJIU_1322_MONOMER, MetaCyc_GJIU_1323_MONOMER, PSHAa1470, PSHAa2222